Galactose metabolism - Exiguobacterium sp. AT1b
KEGG pathway eat00052
Organism: Exiguobacterium sp. AT1b (Prokaryotes > Bacteria > Bacilli > Exiguobacterium)
Derived from the reference map by orthology, which does not show that the pathway is active here.
Class: Metabolism > Carbohydrate metabolism

Galactose degradation, Leloir pathway, galactose => alpha-D-glucose-1P (module M00632, partly present)
Step 1: D-Galactose <=> alpha-D-Galactose (R10619, EC 5.1.3.3). Catalysed by aldose 1-epimerase: EAT1b_1201.
Step 2: alpha-D-Galactose => alpha-D-Galactose 1-phosphate. Reaction R01092. No gene is listed for this step.
Step 3: alpha-D-Galactose 1-phosphate + UDP-glucose <=> UDP-alpha-D-galactose + D-Glucose 1-phosphate. Reaction R00955. No gene is listed for this step.
Step 4: UDP-alpha-D-galactose <=> UDP-glucose. UDP-glucose <=> UDP-alpha-D-galactose (R00291, EC 5.1.3.2). Catalysed by UDP-glucose 4-epimerase: EAT1b_1209.

Further reactions
D-Tagatose 6-phosphate <=> D-Tagatose 1,6-bisphosphate. D-Tagatose 6-phosphate + ATP <=> D-Tagatose 1,6-bisphosphate + ADP (R03236, EC 2.7.1.11, 2.7.1.144). Catalysed by 6-phosphofructokinase 1: EAT1b_0670; tagatose 6-phosphate kinase: EAT1b_1045.
D-Tagatose 1,6-bisphosphate <=> Glycerone phosphate + D-Glyceraldehyde 3-phosphate (R01069, EC 4.1.2.40). Catalysed by tagatose 1,6-diphosphate aldolase GatY/KbaY: EAT1b_1046.
D-Tagatose 6-phosphate <=> D-Tagatose 1,6-bisphosphate. CTP + D-Tagatose 6-phosphate <=> CDP + D-Tagatose 1,6-bisphosphate (R03237, EC 2.7.1.11). Catalysed by 6-phosphofructokinase 1: EAT1b_0670.
D-Tagatose 6-phosphate <=> D-Tagatose 1,6-bisphosphate. UTP + D-Tagatose 6-phosphate <=> UDP + D-Tagatose 1,6-bisphosphate (R03238, EC 2.7.1.11). Catalysed by 6-phosphofructokinase 1: EAT1b_0670.
D-Tagatose 6-phosphate <=> D-Tagatose 1,6-bisphosphate. ITP + D-Tagatose 6-phosphate <=> IDP + D-Tagatose 1,6-bisphosphate (R03239, EC 2.7.1.11). Catalysed by 6-phosphofructokinase 1: EAT1b_0670.
alpha-D-Glucose <=> alpha-D-Glucose 6-phosphate. ATP + alpha-D-Glucose <=> ADP + alpha-D-Glucose 6-phosphate (R01786, EC 2.7.1.2). Catalysed by glucokinase: EAT1b_0550.
Lactose => Lactose 6'-phosphate. Protein N(pi)-phospho-L-histidine + Lactose <=> Protein histidine + Lactose 6'-phosphate (R04393, EC 2.7.1.207). Catalysed by lactose PTS system EIIA component: EAT1b_1052; lactose PTS system EIICB component: EAT1b_1051.
Lactose 6'-phosphate => D-Galactose 6-phosphate. Lactose 6'-phosphate + H2O <=> beta-D-Glucose + D-Galactose 6-phosphate (R03256, EC 3.2.1.85). Catalysed by 6-phospho-beta-galactosidase: EAT1b_1050.
D-Galactose 6-phosphate <=> D-Tagatose 6-phosphate (R03240, EC 5.3.1.26). Catalysed by galactose-6-phosphate isomerase: EAT1b_1047, EAT1b_1048.
Sucrose => D-Glucose + D-Fructose. Sucrose + H2O <=> D-Fructose + D-Glucose (R00801, EC 3.2.1.10, 3.2.1.20, 3.2.1.26). Catalysed by oligo-1,6-glucosidase: EAT1b_1941, EAT1b_1266; alpha-glucosidase: EAT1b_1368, EAT1b_1833; beta-fructofuranosidase: EAT1b_0192, EAT1b_1274.
Raffinose => Melibiose. Raffinose + H2O <=> Melibiose + D-Fructose (R02410, EC 3.2.1.26). Catalysed by beta-fructofuranosidase: EAT1b_0192, EAT1b_1274.
Stachyose => D-Gal alpha 1->6D-Gal alpha 1->6D-Glucose. Stachyose + H2O <=> D-Gal alpha 1->6D-Gal alpha 1->6D-Glucose + D-Fructose (R03635, EC 3.2.1.26). Catalysed by beta-fructofuranosidase: EAT1b_0192, EAT1b_1274.
D-Glucose 1-phosphate <=> UDP-glucose. UTP + D-Glucose 1-phosphate <=> Diphosphate + UDP-glucose (R00289, EC 2.7.7.9). Catalysed by UTP--glucose-1-phosphate uridylyltransferase: EAT1b_0858.
D-Glucose 1-phosphate <=> alpha-D-Glucose 6-phosphate (R00959, EC 5.4.2.2). Catalysed by phosphoglucomutase: EAT1b_2438.
